One subsystem of C_beijerinckii_13821 (DriesClose/Validation-PaRMMoSaHN), a genome-scale metabolic model of an organism or community that the file does not name: 4 reactions and 1 gene.

1. ATP:pyridoxal 5'-phosphotransferase, EC 2.7.1.35
   ATP + Pyridoxal => H+ + ADP + Pyridoxal phosphate  (cytosol)
   Genes: EGBHEG_08880

2. ATP:pyridoxine 5'-phosphotransferase, EC 2.7.1.35
   ATP + Pyridoxol => H+ + ADP + Pyridoxine phosphate  (cytosol)
   Genes: EGBHEG_08880

3. ATP:pyridoxal 5'-phosphotransferase, EC 2.7.1.35
   ATP + PM => H+ + ADP + Pyridoxamine phosphate  (cytosol)
   Genes: EGBHEG_08880

4. ATP:4-amino-2-methyl-5-phosphomethylpyrimidine phosphotransferase, EC 2.7.4.7
   H+ + ATP + 4-Amino-5-phosphomethyl-2-methylpyrimidine <=> ADP + 4-Amino-2-methyl-5-diphosphomethylpyrimidine  (cytosol)
   Genes: EGBHEG_08880

Subsystem: 4-amino-2-methyl-5-diphosphomethylpyrimidine biosynthesis II